Lactobacillus taiwanensis strain 114f (Tjmoutinho/Lactobacillus): Reactions with no subsystem (part 1 of 2)
Organism: Lactobacillus taiwanensis
245 reactions and 174 genes.

1. N-Acyl-L-aspartate amidohydrolase, EC 3.5.1.15
   H2O + N-Acyl-L-aspartate <=> L-Aspartate + Carboxylic acid  (cytosol)
   Genes: 508451_._12_._peg_._1414

2. aminopeptidase, EC 3.4.13.18
   H2O + gly-asp-L <=> Glycine + L-Aspartate  (cytosol)
   Genes: 508451_._12_._peg_._1587 or 508451_._12_._peg_._1247

3. Gly-Phe aminopeptidase, EC 3.4.11.2
   H2O + Gly-Phe <=> Glycine + L-Phenylalanine  (cytosol)
   Genes: 508451_._12_._peg_._1587 or 508451_._12_._peg_._1247

4. aminopeptidase, EC 3.4.13.18
   H2O + L-alanylglycine <=> Glycine + L-Alanine  (cytosol)
   Genes: 508451_._12_._peg_._1587 or 508451_._12_._peg_._1247

5. Gly-Try aminopeptidase, EC 3.4.11.2
   H2O + Gly-Tyr <=> Glycine + L-Tyrosine  (cytosol)
   Genes: 508451_._12_._peg_._1587 or 508451_._12_._peg_._1247

6. aminopeptidase, EC 3.4.13.18
   H2O + Gly-Gln <=> Glycine + L-Glutamine  (cytosol)
   Genes: 508451_._12_._peg_._1587 or 508451_._12_._peg_._1247

7. Gly-Cys aminopeptidase, EC 3.4.11.2
   H2O + Gly-Cys <=> Glycine + L-Cysteine  (cytosol)
   Genes: 508451_._12_._peg_._1587 or 508451_._12_._peg_._1247

8. methionyl aminopeptidase
   H2O + gly-glu-L <=> L-Glutamate + Glycine  (cytosol)
   Genes: 508451_._12_._peg_._1587 or 508451_._12_._peg_._1247

9. 10-Formyltetrahydrofolate:L-glutamate ligase (ADP-forming), EC 6.3.2.12, 6.3.2.17
   ATP + L-Glutamate + 10-Formyltetrahydrofolate => ADP + Phosphate + H+ + 10-Formyl-THF-L-glutamate  (cytosol)
   Genes: 508451_._12_._peg_._1162 and 508451_._12_._peg_._1162

10. methionyl aminopeptidase
   H2O + ala-L-glu-L <=> L-Glutamate + L-Alanine  (cytosol)
   Genes: 508451_._12_._peg_._1587 or 508451_._12_._peg_._1247

11. 4-Hydroxy-L-glutamate:2-oxoglutarate aminotransferase, EC 2.6.1.23
   2-Oxoglutarate + 4-Hydroxy-L-glutamate <=> L-Glutamate + 4-Hydroxy-2-oxoglutarate  (cytosol)
   Genes: 508451_._12_._peg_._1116

12. ATP:L-glutamate 1-phosphotransferase, EC 2.7.2.13
   ATP + L-Glutamate + H+ <=> ADP + L-Glutamyl 1-phosphate  (cytosol)
   Genes: 508451_._12_._peg_._1073

13. GramPositiveBiomass auto biomass
   41.2914 ATP + 0.00793966 NAD + 0.00793966 NADP + 0.00793966 CoA + 0.00793966 FAD + 0.00793966 Pyridoxal phosphate + 0.00793966 S-Adenosyl-L-methionine + 0.261005 L-Glutamate + 0.00793966 Heme + 0.00793966 Mn2+ + 0.409331 Glycine + 0.00793966 Zn2+ + 0.267561 L-Alanine + 0.0424026 GTP + 0.323695 L-Lysine + 0.148326 L-Aspartate + 0.00793966 GSH + 0.00793966 Sulfate + 0.193398 L-Arginine + 0.0261242 CTP + 0.261005 L-Glutamine + 0.216753 L-Serine + 0.00793966 TPP + 0.00793966 Cu2+ + 0.113498 L-Methionine + 0.0282247 UTP + 0.00793966 Ca2+ + 0.0544956 L-Tryptophan + 0.176189 L-Phenylalanine + 41.257 H+ + 0.11104 L-Tyrosine + 0.056954 L-Cysteine + 0.00793966 Tetrahydrofolate + 0.00793966 Cl- + 0.34746 L-Leucine + 0.0177017 dATP + 0.00793966 Putrescine + 0.0819482 L-Histidine + 0.161028 L-Proline + 0.148326 L-Asparagine + 0.00793966 Co2+ + 0.307716 L-Valine + 0.186842 L-Threonine + 0.00793966 Calomide + 0.00793966 10-Formyltetrahydrofolate + 0.00793966 K+ + 0.00793966 Riboflavin + 0.00917608 dGTP + 0.00793966 Mg + 0.00793966 Spermidine + 0.270429 L-Isoleucine + 0.00793966 5-Methyltetrahydrofolate + 0.00917608 dCTP + 0.0177017 TTP + 0.00793966 Siroheme + 0.00180606 Bactoprenyl diphosphate + 0.00793966 Fe2+ + 0.00793966 fe3 + 0.00180606 tcam + 0.00793966 ACP + 0.00793966 2-Demethylmenaquinone 8 + 0.00793966 Menaquinone 8 + 0.00858713 phosphatidylethanolamine dioctadecanoyl + 0.00858713 Phosphatidylglycerol dioctadecanoyl + 0.00793966 Ubiquinone-8 + 0.00180606 Peptidoglycan polymer (n subunits) + 0.00180606 glycerol teichoic acid (n=45), linked, unsubstituted + 0.00180606 glycerol teichoic acid (n=45), linked, D-ala substituted + 0.00180606 glycerol teichoic acid (n=45), linked, glucose substituted + 0.00858713 Diisoheptadecanoylphosphatidylethanolamine + 0.00858713 Dianteisoheptadecanoylphosphatidylethanolamine + 0.00858713 Diisoheptadecanoylphosphatidylglycerol + 0.00858713 Dianteisoheptadecanoylphosphatidylglycerol + 0.00180606 Stearoyllipoteichoic acid (n=24), linked, unsubstituted + 0.00180606 Isoheptadecanoyllipoteichoic acid (n=24), linked, unsubstituted + 0.00180606 Anteisoheptadecanoyllipoteichoic acid (n=24), linked, unsubstituted + 0.00180606 Stearoyllipoteichoic acid (n=24), linked, glucose substituted + 0.00180606 Isoheptadecanoyllipoteichoic acid (n=24), linked, glucose substituted + 0.00180606 Anteisoheptadecanoyllipoteichoic acid (n=24), linked, glucose substituted + 0.00180606 Stearoyllipoteichoic acid (n=24), linked, N-acetyl-D-glucosamine + 0.00180606 Isoheptadecanoyllipoteichoic acid (n=24), linked, N-acetyl-D-glucosamine + 0.00180606 Anteisoheptadecanoyllipoteichoic acid (n=24), linked, N-acetyl-D-glucosamine + 0.00180606 Stearoyllipoteichoic acid (n=24), linked, D-alanine substituted + 0.00180606 Isoheptadecanoyllipoteichoic acid (n=24), linked, D-alanine substituted + 0.00180606 Anteisoheptadecanoyllipoteichoic acid (n=24), linked, D-alanine substituted + 0.00858713 Stearoylcardiolipin (B. subtilis) + 0.00858713 Isoheptadecanoylcardiolipin (B. subtilis) + 0.00858713 Anteisoheptadecanoylcardiolipin (B. subtilis) + Protein biosynthesis + DNA replication + RNA transcription => 45.354 H2O + 41.257 ADP + 41.2491 Phosphate + 0.184902 PPi + 0.00793966 Dimethylbenzimidazole + 0.00793966 Cobinamide + Biomass + 0.00793966 apo-ACP + 0.00722423 Peptidoglycan polymer (n-1 subunits)  (cytosol)

14. Peptidoglycan subunit synthesis
   Undecaprenyl-diphospho-N-acetylmuramoyl--N-acetylglucosamine-L-ala-D-glu-meso-2-6-diaminopimeloyl-D-ala-D-ala + Peptidoglycan polymer (n-1 subunits) <=> Bactoprenyl diphosphate + Peptidoglycan polymer (n subunits)  (cytosol)
   Genes: 508451_._12_._peg_._347 or 508451_._12_._peg_._64 or 508451_._12_._peg_._939

15. Teichoic acid (glucose substituted) export, EC 3.6.3.40
   Prenol-45n teichoic acid-glucose substituted + Peptidoglycan polymer (n-1 subunits) => H+ + Undecaprenylphosphate + glycerol teichoic acid (n=45), linked, glucose substituted  (cytosol)

16. Teichoic acid (D-alanine substituted) export, EC 3.6.3.40
   Prenol-45n teichoic acid-alanine substituted + Peptidoglycan polymer (n-1 subunits) => H+ + Undecaprenylphosphate + glycerol teichoic acid (n=45), linked, D-ala substituted  (cytosol)

17. Teichoic acid (unsubstituted) export, EC 3.6.3.40
   Prenol-45n teichoic acid + Peptidoglycan polymer (n-1 subunits) => H+ + Undecaprenylphosphate + glycerol teichoic acid (n=45), linked, unsubstituted  (cytosol)

18. methionyl aminopeptidase
   H2O + ala-L-Thr-L <=> L-Alanine + L-Threonine  (cytosol)
   Genes: 508451_._12_._peg_._1587 or 508451_._12_._peg_._1247

19. aminopeptidase, EC 3.4.13.18
   H2O + Ala-Gln <=> L-Alanine + L-Glutamine  (cytosol)
   Genes: 508451_._12_._peg_._1587 or 508451_._12_._peg_._1247

20. aminopeptidase, EC 3.4.13.18
   H2O + ala-L-asp-L <=> L-Alanine + L-Aspartate  (cytosol)
   Genes: 508451_._12_._peg_._1587 or 508451_._12_._peg_._1247

21. aminopeptidase, EC 3.4.13.18
   H2O + Ala-His <=> L-Alanine + L-Histidine  (cytosol)
   Genes: 508451_._12_._peg_._1587 or 508451_._12_._peg_._1247

22. methionyl aminopeptidase
   H2O + H+ + met-L-ala-L <=> L-Alanine + L-Methionine  (cytosol)
   Genes: 508451_._12_._peg_._1587 or 508451_._12_._peg_._1247

23. aminopeptidase, EC 3.4.13.18
   H2O + Gly-Met <=> Glycine + L-Methionine  (cytosol)
   Genes: 508451_._12_._peg_._1587 or 508451_._12_._peg_._1247

24. Gly-Leu aminopeptidase, EC 3.4.11.2
   H2O + Gly-Leu <=> Glycine + L-Leucine  (cytosol)
   Genes: 508451_._12_._peg_._1587 or 508451_._12_._peg_._1247

25. Glycodeoxycholate amidohydrolase, EC 3.5.1.24
   H2O + Glycodeoxycholate <=> Glycine + Deoxycholate  (cytosol)
   Genes: 508451_._12_._peg_._129

26. methionyl aminopeptidase
   H2O + gly-asn-L <=> Glycine + L-Asparagine  (cytosol)
   Genes: 508451_._12_._peg_._1587 or 508451_._12_._peg_._1247

27. Taurodeoxycholate amidohydrolase, EC 3.5.1.24
   H2O + Taurodeoxycholate <=> Taurine + Deoxycholate  (cytosol)
   Genes: 508451_._12_._peg_._129

28. thiazole phosphate synthesis
   ATP + L-Tyrosine + L-Cysteine + 1-deoxy-D-xylulose5-phosphate => H2O + CO2 + PPi + AMP + L-Alanine + 2 H+ + 4-Methyl-5--2-phosphoethyl-thiazole + 4-Hydroxy-benzylalcohol  (cytosol)
   Genes: 508451_._12_._peg_._1189

29. O-Acylcarnitine acylhydrolase, EC 3.1.1.28
   H2O + O-Acylcarnitine <=> Carboxylic acid + H+ + Carnitine  (cytosol)
   Genes: 508451_._12_._peg_._1027

30. rxn07056, EC 3.5.1.1, 3.5.1.12, 3.5.1.19
   H2O + Amide <=> NH3 + Carboxylic acid  (cytosol)
   Genes: 508451_._12_._peg_._770

31. isohexadecanoyl-lipoteichoic acid synthesis (n=24), linked, unsubstituted, EC 2.7.8.12
   24 CDPglycerol + Diglucosyl-1,2 diisohexadecanoylglycerol <=> 24 CMP + 24 H+ + Isohexadecanoyllipoteichoic acid (n=24), linked, unsubstituted  (cytosol)
   Genes: 508451_._12_._peg_._124

32. isohexadecanoyl-lipoteichoic acid synthesis (n=24), unlinked, D-alanine substituted
   24 ATP + 24 D-Alanine + Isohexadecanoyllipoteichoic acid (n=24), linked, unsubstituted => 24 PPi + 24 AMP + 48 H+ + Isohexadecanoyllipoteichoic acid (n=24), linked, D-alanine substituted  (cytosol)
   Genes: 508451_._12_._peg_._247

33. isohexadecanoyl-lipoteichoic acid synthesis (n=24), linked, glucose substituted, EC 2.4.1.52
   24 UDP-glucose + Isohexadecanoyllipoteichoic acid (n=24), linked, unsubstituted <=> 24 UDP + Isohexadecanoyllipoteichoic acid (n=24), linked, glucose substituted  (cytosol)
   Genes: 508451_._12_._peg_._113

34. DNA replication
   => DNA replication  (cytosol)
   Genes: (508451_._12_._peg_._1693 or 508451_._12_._peg_._170) and 508451_._12_._peg_._1208 and 508451_._12_._peg_._1260 and 508451_._12_._peg_._1281 and 508451_._12_._peg_._130 and 508451_._12_._peg_._1659 and 508451_._12_._peg_._1679 and 508451_._12_._peg_._1686 and 508451_._12_._peg_._1687 and 508451_._12_._peg_._1902 and 508451_._12_._peg_._1908 and 508451_._12_._peg_._359 and 508451_._12_._peg_._360 and 508451_._12_._peg_._828 and 508451_._12_._peg_._830 and 508451_._12_._peg_._831 and 508451_._12_._peg_._834 and 508451_._12_._peg_._835 and 508451_._12_._peg_._963

35. ATP:D-ribose-5-phosphate 1-phosphotransferase, EC 2.7.1.18
   ATP + H+ + ribose-5-phosphate <=> ADP + Ribose 1,5-bisphosphate  (cytosol)
   Genes: 508451_._12_._peg_._1131

36. isohexadecanoyl-phosphatidate cytidylyltransferase, EC 2.7.7.41
   CTP + 1,2-diisohexadecanoyl-sn-glycerol 3-phosphate <=> PPi + H+ + CDP-1,2-diisohexadecanoylglycerol  (cytosol)
   Genes: 508451_._12_._peg_._1306

37. isohexadecanoyl-CDPdiacylglycerol:sn-glycerol-3-phosphate 3-phosphatidyltransferase, EC 2.7.8.5
   Glycerol-3-phosphate + CDP-1,2-diisohexadecanoylglycerol <=> CMP + Diisohexadecanoylphosphatidylglycerophosphate  (cytosol)
   Genes: 508451_._12_._peg_._1037

38. rxn03463, EC 2.4.99.8
   CMP-N-acetylneuraminate + GT1a <=> CMP + H+ + GQ1  (cytosol)
   Genes: 508451_._12_._peg_._1254

39. Acylneuraminyl hydrolase, EC 3.2.1.18
   Neu5Ac + GT1b <=> H2O + GQ1  (cytosol)
   Genes: 508451_._12_._peg_._608

40. Lactose galactohydrolase, EC 3.2.1.108, 3.2.1.23
   H2O + LACT <=> D-Glucose + Galactose  (cytosol)
   Genes: 508451_._12_._peg_._1054 or 508451_._12_._peg_._1057 or 508451_._12_._peg_._1053 or 508451_._12_._peg_._1057

41. Maltodextrin glucosidase (maltopentaose)
   H2O + Maltopentaose <=> D-Glucose + Maltotetraose  (cytosol)
   Genes: 508451_._12_._peg_._591

42. Maltodextrin glucosidase (maltohexaose)
   H2O + Maltohexaose <=> D-Glucose + Maltopentaose  (cytosol)
   Genes: 508451_._12_._peg_._591

43. Maltodextrin glucosidase (maltotetraose)
   H2O + Maltotetraose <=> D-Glucose + Amylotriose  (cytosol)
   Genes: 508451_._12_._peg_._591

44. D-glucose aldose-ketose-isomerase, EC 5.3.1.5
   D-Glucose <=> D-Fructose  (cytosol)
   Genes: 508451_._12_._peg_._1123

45. ATP:D-fructose 6-phosphotransferase, EC 2.7.1.1, 2.7.1.4
   ATP + D-Fructose <=> ADP + H+ + D-fructose-6-phosphate  (cytosol)
   Genes: 508451_._12_._peg_._822

46. ITP:D-fructose-6-phosphate 1-phosphotransferase, EC 2.7.1.11
   ITP + D-fructose-6-phosphate <=> H+ + IDP + D-fructose-1,6-bisphosphate  (cytosol)
   Genes: 508451_._12_._peg_._881 or 508451_._12_._peg_._882

47. UTP:D-fructose-6-phosphate 1-phosphotransferase, EC 2.7.1.11
   UTP + D-fructose-6-phosphate <=> UDP + H+ + D-fructose-1,6-bisphosphate  (cytosol)
   Genes: 508451_._12_._peg_._881 or 508451_._12_._peg_._882

48. ADP:D-fructose-6-phosphate 1-phosphotransferase, EC 2.7.1.146
   ADP + D-fructose-6-phosphate <=> AMP + 2 H+ + D-fructose-1,6-bisphosphate  (cytosol)
   Genes: 508451_._12_._peg_._1566

49. CTP:D-fructose-6-phosphate 1-phosphotransferase, EC 2.7.1.11
   CTP + D-fructose-6-phosphate <=> H+ + CDP + D-fructose-1,6-bisphosphate  (cytosol)
   Genes: 508451_._12_._peg_._881 or 508451_._12_._peg_._882

50. D-mannose-6-phosphate aldose-ketose-isomerase, EC 5.3.1.8
   D-mannose-6-phosphate <=> D-fructose-6-phosphate  (cytosol)
   Genes: 508451_._12_._peg_._1117

51. D-glucose-6-phosphate aldose-ketose-isomerase, EC 5.3.1.9
   D-glucose-6-phosphate <=> D-fructose-6-phosphate  (cytosol)
   Genes: 508451_._12_._peg_._1123

52. Maltodextrin glucosidase (maltoheptaose)
   H2O + Maltoheptaose <=> D-Glucose + Maltohexaose  (cytosol)
   Genes: 508451_._12_._peg_._591

53. beta-glucosidase (methyl-alpha-D-glucoside), EC 3.2.1.21
   H2O + alpha-Methyl-D-glucoside <=> D-Glucose + Methanol  (cytosol)
   Genes: 508451_._12_._peg_._608

54. beta-glucosidase, EC 3.2.1.21
   H2O + beta-Methylglucoside <=> D-Glucose + Methanol  (cytosol)
   Genes: 508451_._12_._peg_._608

55. Gal-beta1->3GalNAc-beta1->4Gal-beta1->4Glc-beta1->1'Cer galactohydrolase, EC 3.2.1.23
   H2O + GA1 <=> Galactose + GA2  (cytosol)
   Genes: 508451_._12_._peg_._1057

56. rxn06752, EC 3.2.1.18
   H2O + GM2 <=> Neu5Ac + GA2  (cytosol)
   Genes: 508451_._12_._peg_._608

57. rxn06394, EC 3.2.1.18
   Neu5Ac + LacCer <=> H2O + GM3  (cytosol)
   Genes: 508451_._12_._peg_._608

58. rxn03467, EC 3.2.1.18
   H2O + GT1b <=> Neu5Ac + GD1b  (cytosol)
   Genes: 508451_._12_._peg_._608

59. rxn06760, EC 3.2.1.18
   Neu5Ac + GM1 <=> H2O + GD1a  (cytosol)
   Genes: 508451_._12_._peg_._608

60. rxn03185, EC 2.4.99.8
   CMP-N-acetylneuraminate + GD1a <=> CMP + H+ + GT1b  (cytosol)
   Genes: 508451_._12_._peg_._1254

61. rxn06759, EC 2.4.99.8
   CMP-N-acetylneuraminate + GM1 <=> CMP + H+ + GD1b  (cytosol)
   Genes: 508451_._12_._peg_._1254

62. ATP:nucleoside-phosphate phosphotransferase, EC 2.7.4.4
   ATP + Nucleoside phosphate <=> ADP + NDP  (cytosol)
   Genes: 508451_._12_._peg_._1258

63. CDP-diacylglycerol synthetase (n-C14:1), EC 2.7.7.41
   CTP + 1,2-ditetradec-7-enoyl-sn-glycerol 3-phosphate <=> PPi + H+ + CDP-1,2-ditetradec-7-enoylglycerol  (cytosol)
   Genes: 508451_._12_._peg_._1306

64. Phosphatidylglycerol synthase (n-C14:1), EC 2.7.8.5
   Glycerol-3-phosphate + CDP-1,2-ditetradec-7-enoylglycerol <=> CMP + Phosphatidylglycerophosphate ditetradec-7-enoyl  (cytosol)
   Genes: 508451_._12_._peg_._1037

65. Glycerophosphodiester phosphodiesterase (Glycerophosphoglycerol), EC 3.1.4.46
   H2O + Glycerophosphoglycerol <=> H+ + Glycerol-3-phosphate + Glycerol  (cytosol)
   Genes: 508451_._12_._peg_._1828 or 508451_._12_._peg_._349

66. isopentadecanoyl-CDPdiacylglycerol:sn-glycerol-3-phosphate 3-phosphatidyltransferase, EC 2.7.8.5
   Glycerol-3-phosphate + CDP-1,2-diisopentadecanoylglycerol <=> CMP + Diisopentadecanoylphosphatidylglycerophosphate  (cytosol)
   Genes: 508451_._12_._peg_._1037

67. anteisopentadecanoyl-CDPdiacylglycerol:sn-glycerol-3-phosphate 3-phosphatidyltransferase, EC 2.7.8.5
   Glycerol-3-phosphate + CDP-1,2-dianteisopentadecanoylglycerol <=> CMP + Dianteisopentadecanoylphosphatidylglycerophosphate  (cytosol)
   Genes: 508451_._12_._peg_._1037

68. Phosphatidylglycerol synthase (n-C16:0), EC 2.7.8.5
   Glycerol-3-phosphate + CDP-1,2-dihexadecanoylglycerol <=> CMP + Phosphatidylglycerophosphate dihexadecanoyl  (cytosol)
   Genes: 508451_._12_._peg_._1037

69. Phosphatidylglycerol synthase (n-C18:1), EC 2.7.8.5
   Glycerol-3-phosphate + CDP-1,2-dioctadec-11-enoylglycerol <=> CMP + Phosphatidylglycerophosphate dioctadec-11-enoyl  (cytosol)
   Genes: 508451_._12_._peg_._1037

70. Phosphatidylglycerol synthase (n-C18:0), EC 2.7.8.5
   Glycerol-3-phosphate + CDP-1,2-dioctadecanoylglycerol <=> CMP + Phosphatidylglycerophosphate dioctadecanoyl  (cytosol)
   Genes: 508451_._12_._peg_._1037

71. anteisoheptadecanoyl-CDPdiacylglycerol:sn-glycerol-3-phosphate 3-phosphatidyltransferase, EC 2.7.8.5
   Glycerol-3-phosphate + CDP-1,2-dianteisoheptadecanoylglycerol <=> CMP + Dianteisoheptadecanoylphosphatidylglycerophosphate  (cytosol)
   Genes: 508451_._12_._peg_._1037

72. anteisoheptadecanoyl-Phosphatidylglycerophosphate phosphohydrolase, EC 3.1.3.27
   H2O + Dianteisoheptadecanoylphosphatidylglycerophosphate => Phosphate + H+ + Dianteisoheptadecanoylphosphatidylglycerol  (cytosol)

73. anteisoheptadecanoyl-cardiolipin synthase
   2 Dianteisoheptadecanoylphosphatidylglycerol => Glycerol + Anteisoheptadecanoylcardiolipin (B. subtilis)  (cytosol)

74. Phosphatidylglycerol synthase (n-C14:0), EC 2.7.8.5
   Glycerol-3-phosphate + CDP-1,2-ditetradecanoylglycerol <=> CMP + Phosphatidylglycerophosphate ditetradecanoyl  (cytosol)
   Genes: 508451_._12_._peg_._1037

75. isoheptadecanoyl-CDPdiacylglycerol:sn-glycerol-3-phosphate 3-phosphatidyltransferase, EC 2.7.8.5
   Glycerol-3-phosphate + CDP-1,2-diisoheptadecanoylglycerol <=> CMP + Diisoheptadecanoylphosphatidylglycerophosphate  (cytosol)
   Genes: 508451_._12_._peg_._1037

76. isoheptadecanoyl-Phosphatidylglycerophosphate phosphohydrolase, EC 3.1.3.27
   H2O + Diisoheptadecanoylphosphatidylglycerophosphate => Phosphate + H+ + Diisoheptadecanoylphosphatidylglycerol  (cytosol)

77. isoheptadecanoyl-cardiolipin synthase
   2 Diisoheptadecanoylphosphatidylglycerol => Glycerol + Isoheptadecanoylcardiolipin (B. subtilis)  (cytosol)

78. isotetradecanoyl-CDPdiacylglycerol:sn-glycerol-3-phosphate 3-phosphatidyltransferase, EC 2.7.8.5
   Glycerol-3-phosphate + CDP-1,2-diisotetradecanoylglycerol <=> CMP + Diisotetradecanoylphosphatidylglycerophosphate  (cytosol)
   Genes: 508451_._12_._peg_._1037

79. Phosphatidylglycerol synthase (n-C12:0), EC 2.7.8.5
   Glycerol-3-phosphate + CDP-1,2-didodecanoylglycerol <=> CMP + Phosphatidylglycerophosphate didodecanoyl  (cytosol)
   Genes: 508451_._12_._peg_._1037

80. Phosphatidylglycerol synthase (n-C16:1), EC 2.7.8.5
   Glycerol-3-phosphate + CDP-1,2-dihexadec-9-enoylglycerol <=> CMP + Phosphatidylglycerophosphate dihexadec-9-enoyl  (cytosol)
   Genes: 508451_._12_._peg_._1037

81. Lysophospholipase L2 (2-acylglycerophosphotidate, n-C18:0), EC 3.1.1.5
   2 H+ + Glycerol-3-phosphate + ocdca => H2O + 2-octadecanoyl-sn-glycerol 3-phosphate  (cytosol)

82. Phospholipase A1 (phosphatidate, n-C18:0) (periplasm), EC 3.1.1.32
   H+ + ocdca + 2-octadecanoyl-sn-glycerol 3-phosphate => H2O + 1,2-dioctadecanoyl-sn-glycerol 3-phosphate  (cytosol)

83. CDP-diacylglycerol synthetase (n-C18:0), EC 2.7.7.41
   CTP + 1,2-dioctadecanoyl-sn-glycerol 3-phosphate <=> PPi + H+ + CDP-1,2-dioctadecanoylglycerol  (cytosol)
   Genes: 508451_._12_._peg_._1306

84. Phosphatidate phosphatase (n-C18:0), EC 3.1.3.4
   H2O + 1,2-dioctadecanoyl-sn-glycerol 3-phosphate => Phosphate + H+ + 1,2-Diacyl-sn-glycerol dioctadecanoyl  (cytosol)

85. stearoyl-UDP-glucosyltransferase (monoglucosyl)
   UDP-glucose + 1,2-Diacyl-sn-glycerol dioctadecanoyl => UDP + Monoglucosyl-1,2 distearoylglycerol  (cytosol)

86. stearoyl-UDP-glucosyltransferase (diglucosyl)
   UDP-glucose + Monoglucosyl-1,2 distearoylglycerol => UDP + Diglucosyl-1,2 distearoylglycerol  (cytosol)

87. stearoyl-lipoteichoic acid synthesis (n=24), linked, unsubstituted, EC 2.7.8.12
   24 CDPglycerol + Diglucosyl-1,2 distearoylglycerol <=> 24 CMP + 24 H+ + Stearoyllipoteichoic acid (n=24), linked, unsubstituted  (cytosol)
   Genes: 508451_._12_._peg_._124

88. stearoyl-lipoteichoic acid synthesis (n=24), linked, glucose substituted, EC 2.4.1.52
   24 UDP-glucose + Stearoyllipoteichoic acid (n=24), linked, unsubstituted <=> 24 UDP + Stearoyllipoteichoic acid (n=24), linked, glucose substituted  (cytosol)
   Genes: 508451_._12_._peg_._113

89. stearoyl-lipoteichoic acid synthesis (n=24), unlinked, D-alanine substituted
   24 ATP + 24 D-Alanine + Stearoyllipoteichoic acid (n=24), linked, unsubstituted => 24 PPi + 24 AMP + 48 H+ + Stearoyllipoteichoic acid (n=24), linked, D-alanine substituted  (cytosol)
   Genes: 508451_._12_._peg_._247

90. stearoyl-lipoteichoic acid synthesis (n=24), linked, N-acetylglucosamine substituted, EC 2.7.8.-
   24 UDP-N-acetylglucosamine + Stearoyllipoteichoic acid (n=24), linked, unsubstituted => 24 UDP + Stearoyllipoteichoic acid (n=24), linked, N-acetyl-D-glucosamine  (cytosol)

91. anteisoheptadecanoyl-glycerol-3-phosphate O-acyltransferase, EC 2.3.1.15
   Glycerol-3-phosphate + fa12coa => CoA + 1-anteisoheptadecanoyl-sn-glycerol 3-phosphate  (cytosol)

92. anteisoheptadecanoyl-1-acylglycerol-3-phosphate O-acyltransferase, EC 2.3.1.51
   fa12coa + 1-anteisoheptadecanoyl-sn-glycerol 3-phosphate => CoA + H+ + 1,2-dianteisoheptadecanoyl-sn-glycerol 3-phosphate  (cytosol)

93. anteisoheptadecanoyl-phosphatidate cytidylyltransferase, EC 2.7.7.41
   CTP + 1,2-dianteisoheptadecanoyl-sn-glycerol 3-phosphate <=> PPi + H+ + CDP-1,2-dianteisoheptadecanoylglycerol  (cytosol)
   Genes: 508451_._12_._peg_._1306

94. anteisoheptadecanoyl-CDPdiacylglycerol-serine O-phosphatidyltransferase, EC 2.7.8.8
   L-Serine + CDP-1,2-dianteisoheptadecanoylglycerol => CMP + 2 H+ + Dianteisoheptadecanoylphosphatidylserine  (cytosol)

95. anteisoheptadecanoyl-phosphatidylserine decarboxylase, EC 4.1.1.65
   2 H+ + Dianteisoheptadecanoylphosphatidylserine => CO2 + Dianteisoheptadecanoylphosphatidylethanolamine  (cytosol)

96. anteisoheptadecanoyl-phosphatidic acid phosphatase, EC 3.1.3.4
   H2O + 1,2-dianteisoheptadecanoyl-sn-glycerol 3-phosphate => Phosphate + H+ + 1,2-Dianteisoheptadecanoyl-sn-glycerol  (cytosol)

97. anteisoheptadecanoyl-UDP-glucosyltransferase (monoglucosyl)
   UDP-glucose + 1,2-Dianteisoheptadecanoyl-sn-glycerol => UDP + Monoglucosyl-1,2 dianteisoheptadecanoylglycerol  (cytosol)

98. anteisoheptadecanoyl-UDP-glucosyltransferase (diglucosyl)
   UDP-glucose + Monoglucosyl-1,2 dianteisoheptadecanoylglycerol => UDP + Diglucosyl-1,2 dianteisoheptadecanoylglycerol  (cytosol)

99. anteisoheptadecanoyl-lipoteichoic acid synthesis (n=24), linked, unsubstituted, EC 2.7.8.12
   24 CDPglycerol + Diglucosyl-1,2 dianteisoheptadecanoylglycerol <=> 24 CMP + 24 H+ + Anteisoheptadecanoyllipoteichoic acid (n=24), linked, unsubstituted  (cytosol)
   Genes: 508451_._12_._peg_._124

100. anteisoheptadecanoyl-lipoteichoic acid synthesis (n=24), linked, glucose substituted, EC 2.4.1.52
   24 UDP-glucose + Anteisoheptadecanoyllipoteichoic acid (n=24), linked, unsubstituted <=> 24 UDP + Anteisoheptadecanoyllipoteichoic acid (n=24), linked, glucose substituted  (cytosol)
   Genes: 508451_._12_._peg_._113

101. anteisoheptadecanoyl-lipoteichoic acid synthesis (n=24), unlinked, D-alanine substituted
   24 ATP + 24 D-Alanine + Anteisoheptadecanoyllipoteichoic acid (n=24), linked, unsubstituted => 24 PPi + 24 AMP + 48 H+ + Anteisoheptadecanoyllipoteichoic acid (n=24), linked, D-alanine substituted  (cytosol)
   Genes: 508451_._12_._peg_._247

102. anteisoheptadecanoyl-lipoteichoic acid synthesis (n=24), linked, N-acetylglucosamine substituted, EC 2.7.8.-
   24 UDP-N-acetylglucosamine + Anteisoheptadecanoyllipoteichoic acid (n=24), linked, unsubstituted => 24 UDP + Anteisoheptadecanoyllipoteichoic acid (n=24), linked, N-acetyl-D-glucosamine  (cytosol)

103. isoheptadecanoyl-glycerol-3-phosphate O-acyltransferase, EC 2.3.1.15
   Glycerol-3-phosphate + fa11coa => CoA + 1-isoheptadecanoyl-sn-glycerol 3-phosphate  (cytosol)

104. isoheptadecanoyl-1-acylglycerol-3-phosphate O-acyltransferase, EC 2.3.1.51
   fa11coa + 1-isoheptadecanoyl-sn-glycerol 3-phosphate => CoA + H+ + 1,2-diisoheptadecanoyl-sn-glycerol 3-phosphate  (cytosol)

105. isoheptadecanoyl-phosphatidate cytidylyltransferase, EC 2.7.7.41
   CTP + 1,2-diisoheptadecanoyl-sn-glycerol 3-phosphate <=> PPi + H+ + CDP-1,2-diisoheptadecanoylglycerol  (cytosol)
   Genes: 508451_._12_._peg_._1306

106. isoheptadecanoyl-CDPdiacylglycerol-serine O-phosphatidyltransferase, EC 2.7.8.8
   L-Serine + CDP-1,2-diisoheptadecanoylglycerol => CMP + 2 H+ + Diisoheptadecanoylphosphatidylserine  (cytosol)

107. isoheptadecanoyl-phosphatidylserine decarboxylase, EC 4.1.1.65
   2 H+ + Diisoheptadecanoylphosphatidylserine => CO2 + Diisoheptadecanoylphosphatidylethanolamine  (cytosol)

108. isoheptadecanoyl-phosphatidic acid phosphatase, EC 3.1.3.4
   H2O + 1,2-diisoheptadecanoyl-sn-glycerol 3-phosphate => Phosphate + H+ + 1,2-Diisoheptadecanoyl-sn-glycerol  (cytosol)

109. isoheptadecanoyl-UDP-glucosyltransferase (monoglucosyl)
   UDP-glucose + 1,2-Diisoheptadecanoyl-sn-glycerol => UDP + Monoglucosyl-1,2 diisoheptadecanoylglycerol  (cytosol)

110. isoheptadecanoyl-UDP-glucosyltransferase (diglucosyl)
   UDP-glucose + Monoglucosyl-1,2 diisoheptadecanoylglycerol => UDP + Diglucosyl-1,2 diisoheptadecanoylglycerol  (cytosol)

111. isoheptadecanoyl-lipoteichoic acid synthesis (n=24), linked, unsubstituted, EC 2.7.8.12
   24 CDPglycerol + Diglucosyl-1,2 diisoheptadecanoylglycerol <=> 24 CMP + 24 H+ + Isoheptadecanoyllipoteichoic acid (n=24), linked, unsubstituted  (cytosol)
   Genes: 508451_._12_._peg_._124

112. isoheptadecanoyl-lipoteichoic acid synthesis (n=24), linked, glucose substituted, EC 2.4.1.52
   24 UDP-glucose + Isoheptadecanoyllipoteichoic acid (n=24), linked, unsubstituted <=> 24 UDP + Isoheptadecanoyllipoteichoic acid (n=24), linked, glucose substituted  (cytosol)
   Genes: 508451_._12_._peg_._113

113. isoheptadecanoyl-lipoteichoic acid synthesis (n=24), unlinked, D-alanine substituted
   24 ATP + 24 D-Alanine + Isoheptadecanoyllipoteichoic acid (n=24), linked, unsubstituted => 24 PPi + 24 AMP + 48 H+ + Isoheptadecanoyllipoteichoic acid (n=24), linked, D-alanine substituted  (cytosol)
   Genes: 508451_._12_._peg_._247

114. isoheptadecanoyl-lipoteichoic acid synthesis (n=24), linked, N-acetylglucosamine substituted, EC 2.7.8.-
   24 UDP-N-acetylglucosamine + Isoheptadecanoyllipoteichoic acid (n=24), linked, unsubstituted => 24 UDP + Isoheptadecanoyllipoteichoic acid (n=24), linked, N-acetyl-D-glucosamine  (cytosol)

115. NADH dehydrogenase (menaquinone-8 & 0 protons), EC 1.6.5.3
   NADH + H+ + Menaquinone 8 => NAD + Menaquinol 8  (cytosol)
   Genes: 508451_._12_._peg_._1427

116. quinone reductase, EC 1.6.5.2, 1.6.5.3
   NADH + H+ + 2-Demethylmenaquinone 8 <=> NAD + 2-Demethylmenaquinol 8  (cytosol)
   Genes: 508451_._12_._peg_._1427

117. rxn02687, EC 1.1.1.379, 1.2.1.-
   NAD + (R)-Mandelate <=> NADH + H+ + Benzoylformate  (cytosol)
   Genes: 508451_._12_._peg_._569

118. 2-Aryl-2-methylmalonate carboxy-lyase, EC 4.1.1.76
   H+ + 2-Aryl-2-methylmalonate <=> CO2 + 2-Arylpropionate  (cytosol)
   Genes: 508451_._12_._peg_._545

119. ATP:sedoheptulose 1-phosphotransferase, EC 2.7.1.3
   ATP + Volemulose <=> ADP + Sedoheptulose 1-phosphate  (cytosol)
   Genes: 508451_._12_._peg_._1746

120. reduced-riboflavin:NAD+ oxidoreductase, EC 1.5.1.30, 1.5.1.41
   NADH + 2 H+ + Riboflavin <=> NAD + Reduced riboflavin  (cytosol)
   Genes: 508451_._12_._peg_._1251